Arginine and proline metabolism in Bacteroides eggerthii DSM 20697
Subsystem of Bacteroides eggerthii DSM 20697 (cgj-tang/MAMBO_MCMC_run), a genome-scale metabolic model of Bacteroides eggerthii DSM 20697. It holds 22 reactions and 24 genes.
The model file names no subsystems; reactions are grouped by the subsystem or pathway that their identifiers have in BiGG, VMH, KEGG or MetaCyc, so a group may be only a fragment of its pathway.

reaction | equation | compartment | EC | gene rule | PMID
ACOTA: acetylornithine transaminase | N(2)-acetyl-L-ornithine + 2-Oxoglutarate ⇌ 2-acetamido-5-oxopentanoate + L-glutamate(1-) | cytosol | 2.6.1.11 | 483216.6.peg.3402 | -
AGPR: N-acetyl-g-glutamyl-phosphate reductase | 2-acetamido-5-oxopentanoate + NADP+ + phosphate ⇌ N-acetyl-L-gamma-glutamyl phosphate(3-) + H+ + NADPH | cytosol | 1.2.1.38 | 483216.6.peg.3404 | -
ACGS: N-acetylglutamate synthase | Acetyl-CoA + L-glutamate(1-) → N-acetyl-L-glutamate(2-) + CoA + H+ | cytosol | 2.3.1.1 | 483216.6.peg.3406 | -
ACGK: acetylglutamate kinase | N-acetyl-L-glutamate(2-) + ATP → N-acetyl-L-gamma-glutamyl phosphate(3-) + ADP | cytosol | 2.7.2.8 | 483216.6.peg.3202 | -
GLU5K: glutamate 5-kinase | ATP + L-glutamate(1-) → ADP + L-Glutamate 5-phosphate | cytosol | 2.7.2.11 | 483216.6.peg.3366 | -
G5SDr: Glutamate-5-semialdehyde dehydrogenase, reversible | L-Glutamate 5-phosphate + H+ + NADPH ⇌ L-Glutamate 5-semialdehyde + NADP+ + phosphate | cytosol | 1.2.1.41 | 483216.6.peg.3365 | -
G5SADs: L-glutamate 5-semialdehyde dehydratase (spontaneous) | L-Glutamate 5-semialdehyde → 1-Pyrroline-5-carboxylate + H2O + H+ | cytosol | 2.4.1.38 | - | -
P5CRyr: L-ProlineNADP+ 5-oxidoreductase | NADP+ + L-proline ⇌ 1-Pyrroline-5-carboxylate + 2 H+ + NADPH | cytosol | 1.5.1.2 | 483216.6.peg.3401 | -
ARGSL: argininosuccinate lyase | N(omega)-(L-Arginino)succinate ⇌ L-argininium(1+) + Fumarate | cytosol | 4.3.2.1 | 483216.6.peg.30 or 483216.6.peg.3379 | -
ARGDC: arginine decarboxylase | L-argininium(1+) + H+ → agmatinium(2+) + CO2 | cytosol | 4.1.1.19 | 0000000.0.peg.3201 | -
AGMD: Agmantine deiminase | agmatinium(2+) + H2O → N-Carbamoylputrescine + Ammonium | cytosol | 3.5.3.12 | 0000000.0.peg.2275 | -
NCPTRCA: N-Carbamoylputrescine amidase | H2O + 2 H+ + N-Carbamoylputrescine → CO2 + Ammonium + Putrescine | cytosol | 3.5.1.53 | 0000000.0.peg.2273 | -
CBPS: carbamoyl-phosphate synthase (glutamine-hydrolysing) | 2 ATP + L-glutamine + H2O + Bicarbonate → 2 ADP + Carbamoyl phosphate + L-glutamate(1-) + 2 H+ + phosphate | cytosol | 6.3.5.5 | (483216.6.peg.2416 and 483216.6.peg.2417) or 483216.6.peg.28 | -
ACOCT: N-acetylornithine carbamoyltransferase | N(2)-acetyl-L-ornithine + Carbamoyl phosphate → N-Acetyl-L-citrulline + phosphate | cytosol | 2.1.3.9 | 483216.6.peg.3364 | -
SUCORNTC: N-succinyl-L-ornithine transcarbamylase | Carbamoyl phosphate + N2-Succinyl-L-ornithine → phosphate + N-succinyl-L-citrulline | cytosol | 2.1.3.11 | - | -
SUCCITRDSs: N-succinyl-L-citrulline desuccinylase (spontaneous) | H2O + N-succinyl-L-citrulline → L-citrulline + H+ + Succinate | cytosol | - | - | -
HYPSUCORNS: putative succinylornthine synthesis (hypothetical reaction) | Ornithine + Succinate → H2O + N2-Succinyl-L-ornithine | cytosol | - | - | -
EHGLAT: L-erythro-4-Hydroxyglutamate:2-oxoglutarate aminotransferase | 2-Oxoglutarate + erythro-4-hydroxy-L-glutamate(1-) → 4-hydroxy-2-oxoglutarate(2-) + L-glutamate(1-) | cytosol | 2.6.1.1 | 0000000.0.peg.113 or 0000000.0.peg.1391 or 0000000.0.peg.2121 or 0000000.0.peg.2686 | -
MTAN: methylthioadenosine nucleosidase | 5-Methylthioadenosine + H2O → 5-Methylthio-D-ribose + Adenine | cytosol | 3.2.2.16 | 0000000.0.peg.1025 or 0000000.0.peg.2915 | -
PRO1x: L-ProlineNAD+ 5-oxidoreductase | NAD+ + L-proline → 1-Pyrroline-5-carboxylate + 2 H+ + NADH | cytosol | 1.5.1.2 | 0000000.0.peg.3401 | -
SPMDAT1: Spermidine acetyltransferase | Acetyl-CoA + Spermidine → N(1)-acetylspermidinium(2+) + CoA + H+ | cytosol | 2.3.1.57 | 0000000.0.peg.2119 | -
SPMDAT2: Spermidine acetyltransferase (N8) | Acetyl-CoA + Spermidine → CoA + H+ + N(8)-acetylspermidinium(2+) | cytosol | 2.3.1.57 | 0000000.0.peg.2119 | -

Genes: 483216.6.peg.3202, 483216.6.peg.3406, 483216.6.peg.3364, 483216.6.peg.3402, 0000000.0.peg.2275, 483216.6.peg.3404, 0000000.0.peg.3201, 483216.6.peg.30, 483216.6.peg.3379, 483216.6.peg.2416, 483216.6.peg.2417, 483216.6.peg.28, 0000000.0.peg.113, 0000000.0.peg.1391, 0000000.0.peg.2121, 0000000.0.peg.2686, 483216.6.peg.3365, 483216.6.peg.3366, 0000000.0.peg.1025, 0000000.0.peg.2915, 0000000.0.peg.2273, 483216.6.peg.3401, 0000000.0.peg.3401, 0000000.0.peg.2119